# Thiamine metabolism - Mycoplasmoides gallisepticum F
KEGG pathway mgf00730
Organism: Mycoplasmoides gallisepticum F (Prokaryotes > Bacteria > Mycoplasmatota > Mycoplasmoides)
Derived from the reference map by orthology, which does not show that the pathway is active here.
Class: Metabolism > Metabolism of cofactors and vitamins

## Reactions
  Adenylyl-[sulfur-carrier protein] => Thiocarboxy-[sulfur-carrier protein]. [Enzyme]-S-sulfanylcysteine + Adenylyl-[sulfur-carrier protein] + Reduced acceptor <=> AMP + Thiocarboxy-[sulfur-carrier protein] + [Enzyme]-cysteine + Acceptor (R07461, EC 2.8.1.4). Catalysed by tRNA uracil 4-sulfurtransferase: thiI (MGF_2460).
  Thiamin monophosphate => Thiamine. Thiamin monophosphate + H2O <=> Thiamine + Orthophosphate (R02135, EC 3.1.3.100). Catalysed by ribosome biogenesis GTPase / thiamine phosphate phosphatase: rsgA (MGF_4986).
  Thiamin diphosphate => Thiamin monophosphate. Thiamin diphosphate + H2O <=> Thiamin monophosphate + Orthophosphate (R00615, EC 3.6.1.-). Catalysed by ribosome biogenesis GTPase / thiamine phosphate phosphatase: rsgA.
  Thiamin diphosphate => Thiamin triphosphate. Thiamin diphosphate + ADP <=> Thiamin triphosphate + AMP (R11319, EC 2.7.4.3). Catalysed by adenylate kinase: adk (MGF_0467).
  D-Glyceraldehyde 3-phosphate + Pyruvate => 1-Deoxy-D-xylulose 5-phosphate. Pyruvate + D-Glyceraldehyde 3-phosphate <=> 1-Deoxy-D-xylulose 5-phosphate + CO2 (R05636, EC 2.2.1.7). Catalysed by 1-deoxy-D-xylulose-5-phosphate synthase: MGF_3454.
